One subsystem of Model Exported from COBRA Toolbox (emilpaulitz/PCM), a genome-scale metabolic model of Arabidopsis thaliana: 21 reactions and 47 genes.

1. (S)-Malate:NADP+ oxidoreductase(oxaloacetate-decarboxylating), EC 1.1.1.40
   NADP+ + Malate => NADPH + CO2, carbon dioxide + Pyruvate  (chloroplast)
   Genes: LOC117857444 or lcl_NC_048267.1_prot_XP_034596642.1_3448

2. ATP:pyruvate,phosphate phosphotransferase, EC 2.7.9.1
   Adenosine 5-triphosphate + Orthophosphate + Pyruvate => Diphosphate, Pyrophosphate + Adenosine 5-monophosphate + Phosphoenolpyruvate + H+, proton  (chloroplast)
   Genes: LOC117850669

3. (S)-malate:NADP+ oxidoreductase, EC 1.1.1.82
   NADP+ + Malate <=> NADPH + Oxaloacetate + H+, proton  (chloroplast)
   Genes: LOC117842197 or LOC117859844 or lcl_NC_048268.1_prot_XP_034598914.1_2780

4. L-Aspartate:2-oxoglutarate aminotransferase, EC 2.6.1.1
   alpha-Ketoglutarate, 2-Oxoglutarate + Aspartate <=> Glutamate + Oxaloacetate  (chloroplast)
   Genes: LOC117841403 or LOC117851002 or lcl_NC_048263.1_prot_XP_034577649.1_4085

5. L-alanine:2-oxoglutarate aminotransferase, EC 2.6.1.2
   alpha-Ketoglutarate, 2-Oxoglutarate + L-Alanine <=> Pyruvate + Glutamate  (chloroplast)
   Genes: lcl_NC_048264.1_prot_XP_034581798.1_67

6. phosphate:oxaloacetate carboxy-lyase (adding phosphate;phosphoenolpyruvate-forming), EC 4.1.1.31
   Orthophosphate + Oxaloacetate + H+, proton => H2O, water + CO2, carbon dioxide + Phosphoenolpyruvate  (chloroplast)
   Note: Imported from aragem model, gpr from Uniprot

7. D-Fructose-1,6-bisphosphate 1-phosphohydrolase, EC 3.1.3.11
   H2O, water + Fructose 1,6-bisphosphate => Orthophosphate + 2 H+, proton + D-Fructose 6-phosphate  (chloroplast)
   Genes: LOC117838929 or LOC117852288 or lcl_NC_048271.1_prot_XP_034575026.1_5179

8. D-glyceraldehyde-3-phosphate:NAD+ oxidoreductase (phosphorylating), EC 1.2.1.12, 1.2.1.59
   NAD+ + Orthophosphate + Glyceraldehyde 3-phosphate <=> NADH + H+, proton + 3-Phospho-D-glyceroyl phosphate  (chloroplast)
   Genes: lcl_NC_048263.1_prot_XP_034605698.1_812

9. D-glyceraldehyde-3-phosphate:NADP+ oxidoreductase (phosphorylating), EC 1.2.1.13, 1.2.1.59
   NADPH + H+, proton + 3-Phospho-D-glyceroyl phosphate => NADP+ + Orthophosphate + Glyceraldehyde 3-phosphate  (chloroplast)
   Genes: (lcl_NC_048269.1_prot_XP_034603689.1_1512 and lcl_NC_048271.1_prot_XP_034573501.1_6315) or (lcl_NC_048271.1_prot_XP_034573501.1_6315 and lcl_NC_048269.1_prot_XP_034603689.1_1512)

10. D-glyceraldehyde-3-phosphate aldose-ketose-isomerase, EC 5.3.1.1
   Glyceraldehyde 3-phosphate <=> Dihydroxyacetone phosphate  (chloroplast)
   Genes: LOC117845549

11. D-fructose-1,6-bisphosphate D-glyceraldehyde-3-phosphate-lyase (glycerone-phosphate-forming), EC 4.1.2.13
   Fructose 1,6-bisphosphate <=> 4 H+, proton + Dihydroxyacetone phosphate + Glyceraldehyde 3-phosphate  (chloroplast)
   Genes: LOC117833916 or LOC117854880 or LOC117863190 or lcl_NC_048267.1_prot_XP_034593033.1_914 or lcl_NC_048269.1_prot_XP_034602696.1_3466 or lcl_NC_048270.1_prot_XP_034569399.1_565

12. D-Fructose 6-phosphate:D-glyceraldehyde-3-phosphate glycolaldehyde transferase, EC 2.2.1.1
   D-Fructose 6-phosphate + Glyceraldehyde 3-phosphate <=> 2 H+, proton + Xylulose 5-phosphate + Erythrose 4-phosphate  (chloroplast)
   Genes: LOC117852393 or LOC117856847 or lcl_NC_048266.1_prot_XP_034590363.1_272 or lcl_NC_048266.1_prot_XP_034591587.1_277

13. D-xylulose-5-phosphate:thiamin diphosphate glycolaldehydetransferase;, EC 2.2.1.1
   ThPP, Thiamine pyrophosphate + 2 H+, proton + Xylulose 5-phosphate <=> Glyceraldehyde 3-phosphate + alpha,beta-Dihydroxyethyl-TPP  (chloroplast)
   Genes: LOC117852393 or LOC117856847 or lcl_NC_048266.1_prot_XP_034590363.1_272 or lcl_NC_048266.1_prot_XP_034591587.1_277

14. D-sedoheptulose-7-phosphate:thiamin diphosphate glycolaldehydetransferase, EC 2.2.1.1
   ThPP, Thiamine pyrophosphate + 2 H+, proton + Sedoheptulose 7-phosphate <=> D-Ribose 5-phosphate + alpha,beta-Dihydroxyethyl-TPP  (chloroplast)
   Genes: LOC117852393 or LOC117856847 or lcl_NC_048266.1_prot_XP_034590363.1_272 or lcl_NC_048266.1_prot_XP_034591587.1_277

15. D-ribose-5-phosphate aldose-ketose-isomerase, EC 5.3.1.6
   D-Ribose 5-phosphate <=> Ribulose 5-phosphate  (chloroplast)
   Genes: LOC117843523

16. Ru5P kinase, EC 2.7.1.19
   Adenosine 5-triphosphate + Ribulose 5-phosphate => Adenosine 5-diphosphate + H+, proton + Ribulose 1,5-bisphosphate  (chloroplast)
   Genes: LOC117834135 or LOC117862788 or lcl_NC_048263.1_prot_XP_034569659.1_3322 or lcl_NC_048269.1_prot_XP_034602204.1_2624

17. ATP:3-phospho-D-glycerate 1-phosphotransferase, EC 2.7.2.3
   Adenosine 5-triphosphate + 3-Phosphoglycerate <=> Adenosine 5-diphosphate + 3-Phospho-D-glyceroyl phosphate  (chloroplast)
   Genes: LOC117849467 or LOC117858211 or lcl_NC_048263.1_prot_XP_034581096.1_837 or lcl_NC_048263.1_prot_XP_034581102.1_838 or lcl_NC_048265.1_prot_XP_034586922.1_2161 or lcl_NC_048266.1_prot_XP_034589167.1_2933 or lcl_NC_048267.1_prot_XP_034597127.1_4003 or lcl_NC_048267.1_prot_XP_034597128.1_4004

18. RuBisCO, EC 4.1.1.39
   H2O, water + CO2, carbon dioxide + Ribulose 1,5-bisphosphate => 2 H+, proton + 2 3-Phosphoglycerate + rubisco carboxylation/oxygenation constraint  (chloroplast)
   Genes: ((lcl_NC_028075.1_prot_YP_009172148.1_30 or lcl_NC_048271.1_prot_XP_034575477.1_474) and RBCS1A [At1g67090]) or ((lcl_NC_028075.1_prot_YP_009172148.1_30 or lcl_NC_048271.1_prot_XP_034575477.1_474) and RBCS3B [At5g38410]) or ((lcl_NC_028075.1_prot_YP_009172148.1_30 or lcl_NC_048271.1_prot_XP_034575477.1_474) and RBCS2B [At5g38420]) or ((lcl_NC_028075.1_prot_YP_009172148.1_30 or lcl_NC_048271.1_prot_XP_034575477.1_474) and RBCS1B [At5g38430])

19. sedoheptulose 1,7-bisphosphate D-glyceraldehyde-3-phosphate-lyase, EC 4.1.2.13
   Sedoheptulose 1,7-bisphosphate <=> Dihydroxyacetone phosphate + Erythrose 4-phosphate  (chloroplast)
   Genes: LOC117833916 or LOC117854880 or LOC117863190 or lcl_NC_048267.1_prot_XP_034593033.1_914 or lcl_NC_048269.1_prot_XP_034602696.1_3466 or lcl_NC_048270.1_prot_XP_034569399.1_565

20. Sedoheptulose 1,7-bisphosphate 1-phosphohydrolase, EC 3.1.3.11, 3.1.3.37
   H2O, water + Sedoheptulose 1,7-bisphosphate => Orthophosphate + Sedoheptulose 7-phosphate  (chloroplast)
   Genes: lcl_NC_048267.1_prot_XP_034597625.1_4415

21. (S)-malate:NAD+ oxidoreductase (decarboxylating), EC 1.1.1.38, 1.1.1.39
   NAD+ + Malate => NADH + CO2, carbon dioxide + Pyruvate  (chloroplast)
   Note: Imported from aragem model, gpr from Uniprot

Genes: LOC117850669, LOC117857444, lcl_NC_048267.1_prot_XP_034596642.1_3448, lcl_NC_048264.1_prot_XP_034581798.1_67, LOC117842197, LOC117859844, lcl_NC_048268.1_prot_XP_034598914.1_2780, LOC117841403, LOC117851002, lcl_NC_048263.1_prot_XP_034577649.1_4085, LOC117838929, LOC117852288, lcl_NC_048271.1_prot_XP_034575026.1_5179, LOC117845549, LOC117843523, lcl_NC_048263.1_prot_XP_034605698.1_812, lcl_NC_048269.1_prot_XP_034603689.1_1512, lcl_NC_048271.1_prot_XP_034573501.1_6315, LOC117852393, LOC117856847, lcl_NC_048266.1_prot_XP_034590363.1_272, lcl_NC_048266.1_prot_XP_034591587.1_277, LOC117833916, LOC117854880, LOC117863190, lcl_NC_048267.1_prot_XP_034593033.1_914, lcl_NC_048269.1_prot_XP_034602696.1_3466, lcl_NC_048270.1_prot_XP_034569399.1_565, LOC117849467, LOC117858211, lcl_NC_048263.1_prot_XP_034581096.1_837, lcl_NC_048263.1_prot_XP_034581102.1_838, lcl_NC_048265.1_prot_XP_034586922.1_2161, lcl_NC_048266.1_prot_XP_034589167.1_2933, lcl_NC_048267.1_prot_XP_034597127.1_4003, lcl_NC_048267.1_prot_XP_034597128.1_4004, lcl_NC_048267.1_prot_XP_034597625.1_4415, lcl_NC_028075.1_prot_YP_009172148.1_30, lcl_NC_048271.1_prot_XP_034575477.1_474, RBCS1A, RBCS3B, RBCS2B, RBCS1B, LOC117834135, LOC117862788, lcl_NC_048263.1_prot_XP_034569659.1_3322, lcl_NC_048269.1_prot_XP_034602204.1_2624

Subsystem: Calvin-Benson cycle